Burkholderia_cepacia_R1808_SEED_model (yw595/SEED): Mevalonate Branch of Isoprenoid Biosynthesis
Organism: Burkholderia cepacia
8 reactions and 7 genes.

1. 1-Deoxy-D-xylulose-5-phosphate pyruvate-lyase (carboxylating) (rxn03909), EC 2.2.1.7
   Pyruvate + H+ + Glyceraldehyde3-phosphate -> CO2 + 1-deoxy-D-xylulose5-phosphate  (cytosol)
   Genes: peg.6283

2. 1-Deoxy-D-xylulose-5-phosphate isomeroreductase (rxn03958), EC 1.1.1.267
   NADP + 2-C-methyl-D-erythritol4-phosphate <-> NADPH + H+ + 1-deoxy-D-xylulose5-phosphate  (cytosol)
   Genes: peg.5724

3. ATP: 4-(Cytidine 5'-diphospho)-2-C-methyl-D-erythritol (rxn03908), EC 2.7.1.148
   ATP + 4--cytidine5-diphospho-2-C-methyl-D-erythritol <-> ADP + 2-phospho-4--cytidine5-diphospho-2-C-methyl-D-erythritol  (cytosol)
   Genes: peg.7210

4. 2-Phospho-4-(cytidine 5'-diphospho)-2-C-methyl-D-erythritol (rxn03910), EC 4.6.1.12
   2-phospho-4--cytidine5-diphospho-2-C-methyl-D-erythritol <-> CMP + 2-C-methyl-D-erythritol2-4-cyclodiphosphate  (cytosol)
   Genes: peg.6479

5. isopentenyl-diphosphate:NAD(P)+ oxidoreductase (rxn04113), EC 1.17.1.2
   NADPH + H+ + 1-Hydroxy-2-methyl-2-butenyl 4-diphosphate -> H2O + NADP + Isopentenyldiphosphate  (cytosol)
   Genes: (peg.1875) or (peg.4323)

6. di-trans,poly-cis-Decaprenyl-diphosphate:isopentenyl-diphosphate (rxn04308), EC 2.5.1.31
   7 Isopentenyldiphosphate + trans,trans,cis-Geranylgeranyl diphosphate -> 7 PPi + Bactoprenyl diphosphate  (cytosol)
   Genes: peg.5722

7. Farnesyl diphosphate:Isopentenyl diphosphate farnesyl transferase (rxn03843), EC 2.5.1.-
   Isopentenyldiphosphate + Farnesyldiphosphate -> PPi + trans,trans,cis-Geranylgeranyl diphosphate  (cytosol)
   Genes: peg.5722

8. dimethyallyl diphosphate:NADP+ oxidoreductase (rxn04996), EC 1.17.1.2
   NADPH + H+ + 1-Hydroxy-2-methyl-2-butenyl 4-diphosphate -> H2O + NADP + DMAPP  (cytosol)
   Genes: (peg.1875) or (peg.4323)

Genes: peg.6479, peg.6283, peg.7210, peg.5722, peg.1875, peg.4323, peg.5724